Galactose metabolism in an organism or community that the file does not name
Subsystem of Bacteroides_SEED_model (alejandrocs98/masters-thesis), a genome-scale metabolic model of an organism or community that the file does not name. It holds 14 reactions and 34 genes.
The model file names no subsystems; reactions are grouped by the subsystem or pathway that their identifiers have in BiGG, VMH, KEGG or MetaCyc, so a group may be only a fragment of its pathway.

1. Stachyose fructohydrolase, EC 3.2.1.26
   H2O + Stachyose <=> D-Fructose + Manninotriose  (cytosol_0)
   Genes: BcWH2_04475 or BcWH2_03497 or BcWH2_00304

2. rxn03838, EC 3.2.1.22
   H2O + Manninotriose => Galactose + Melibiose  (cytosol_0)
   Genes: BcWH2_03869 or BcWH2_01353 or BcWH2_00717 or BcWH2_00909 or BcWH2_01584 or BcWH2_03745 or BcWH2_00908 or BcWH2_00719 or BcWH2_05003

3. melibiose galactohydrolase, EC 3.2.1.22
   H2O + Melibiose <=> D-Glucose + Galactose  (cytosol_0)
   Genes: BcWH2_01584 or BcWH2_01353 or BcWH2_00717 or BcWH2_00909 or BcWH2_03869 or BcWH2_05003 or BcWH2_00719 or BcWH2_00908 or BcWH2_03745

4. ATP:D-galactose 1-phosphotransferase, EC 2.7.1.6
   ATP + Galactose <=> ADP + H+ + D-Galactose 1-phosphate  (cytosol_0)
   Genes: BcWH2_04156

5. UDPglucose 4-epimerase, EC 5.1.3.2
   UDP-glucose <=> UDP-galactose  (cytosol_0)
   Genes: BcWH2_05204 or BcWH2_04969 or BcWH2_04828 or BcWH2_01809 or BcWH2_04103

6. UDP-D-galactopyranose furanomutase, EC 5.4.99.9
   UDP-galactose <=> UDP-D-galacto-1,4-furanose  (cytosol_0)
   Genes: BcWH2_01516 or BcWH2_02212

7. a-galactosidase (stachyose), EC 3.2.1.22
   H2O + Stachyose => Galactose + Melitose  (cytosol_0)
   Genes: BcWH2_01584 or BcWH2_03869 or BcWH2_01353 or BcWH2_00909 or BcWH2_00717 or BcWH2_00719 or BcWH2_05003 or BcWH2_03745 or BcWH2_00908

8. Raffinose galactohydrolase, EC 3.2.1.22
   H2O + Melitose => Sucrose + Galactose  (cytosol_0)
   Genes: BcWH2_01584 or BcWH2_01353 or BcWH2_00909 or BcWH2_00717 or BcWH2_03869 or BcWH2_00719 or BcWH2_05003 or BcWH2_03745 or BcWH2_00908

9. sucrose glucohydrolase, EC 3.2.1.10, 3.2.1.20, 3.2.1.48
   H2O + Sucrose => D-Glucose + D-Fructose  (cytosol_0)
   Genes: BcWH2_00582 or (BcWH2_01127 or BcWH2_00154 or BcWH2_00890 or BcWH2_00151 or BcWH2_05248 or BcWH2_05171 or BcWH2_00142 or BcWH2_00893)

10. Raffinose fructohydrolase, EC 3.2.1.26
   H2O + Melitose => D-Fructose + Melibiose  (cytosol_0)
   Genes: BcWH2_00304 or BcWH2_04475 or BcWH2_03497

11. Lactose 6-phosphate 6-phosphogalactohydrolase, EC 3.2.1.85
   H2O + Lactose-6-phosphate => beta-D-Glucose + 6-Phospho-D-galactose  (cytosol_0)
   Genes: BcWH2_03783

12. D-Galactose 6-phosphate ketol-isomerase, EC 5.3.1.26
   6-Phospho-D-galactose <=> D-Tagatose 6-phosphate  (cytosol_0)
   Genes: BcWH2_04143

13. ATP:D-tagatose-6-phosphate 1-phosphotransferase, EC 2.7.1.11, 2.7.1.144, 2.7.1.56
   ATP + D-Tagatose 6-phosphate <=> ADP + H+ + D-Tagatose 1,6-biphosphate  (cytosol_0)
   Genes: (BcWH2_00348 or BcWH2_05407) or BcWH2_04156

14. 2 dehydro 3 deoxy D galactonate 6 phosphate D glyceraldehyde 3 phosphate lyase pyruvate forming, EC 4.1.2.21, 4.1.2.55
   2-Dehydro-3-deoxy-D-galactonate 6-phosphate <=> Pyruvate + Glyceraldehyde3-phosphate  (cytosol_0)
   Genes: BcWH2_03079

Genes: BcWH2_04475, BcWH2_03497, BcWH2_00304, BcWH2_00348, BcWH2_05407, BcWH2_04156, BcWH2_05204, BcWH2_04969, BcWH2_04828, BcWH2_01809, BcWH2_04103, BcWH2_00582, BcWH2_01127, BcWH2_00154, BcWH2_00890, BcWH2_00151, BcWH2_05248, BcWH2_05171, BcWH2_00142, BcWH2_00893, BcWH2_01516, BcWH2_02212, BcWH2_04143, BcWH2_01584, BcWH2_01353, BcWH2_00717, BcWH2_00909, BcWH2_03869, BcWH2_05003, BcWH2_00719, BcWH2_00908, BcWH2_03745, BcWH2_03783, BcWH2_03079